Arginine and proline metabolism in Bacteroides vulgatus ERR1022358
Subsystem of AGORA2 Bacteroides vulgatus ERR1022358, a genome-scale metabolic model of Bacteroides vulgatus ERR1022358, version 2.01. It holds 20 reactions and 19 genes.

1. 5-deoxyadenosine nuclosidase (5DOAN)
   5-Deoxyadenosine + Water => 5-deoxyribose + Adenine  (cytosol)

2. acetylglutamate kinase (ACGK), EC 2.7.2.8
   N-acetyl-L-glutamate(2-) + ATP => N-acetyl-L-gamma-glutamyl phosphate(3-) + ADP  (cytosol)
   Genes: ERR1022358.contigs.RAST.CDS.2139
   MetaNetX MNXR382

3. acetylornithine transaminase (ACOTA), EC 2.6.1.11
   N(2)-acetyl-L-ornithine + 2-Oxoglutarate <=> 2-acetamido-5-oxopentanoate + L-glutamate  (cytosol)
   Genes: ERR1022358.contigs.RAST.CDS.1552
   MetaNetX MNXR30610

4. glutamate 5-kinase (GLU5K), EC 2.7.2.11
   ATP + L-glutamate => ADP + L-Glutamate 5-phosphate  (cytosol)
   Genes: ERR1022358.contigs.RAST.CDS.490
   MetaNetX MNXR32778

5. Glutamate-5-semialdehyde dehydrogenase, reversible (G5SDr), EC 1.2.1.41
   L-Glutamate 5-phosphate + proton + Nicotinamide adenine dinucleotide phosphate - reduced <=> L-Glutamate 5-semialdehyde + Nicotinamide adenine dinucleotide phosphate + hydrogenphosphate  (cytosol)
   Genes: ERR1022358.contigs.RAST.CDS.491
   MetaNetX MNXR2454

6. Adenosylmethionine Decarboxylase (ADMDC), EC 4.1.1.50
   S-Adenosyl-L-methionine + proton => S-Adenosylmethioninamine + Carbon dioxide  (cytosol)
   Rhea 15984; KEGG R00178; MetaNetX MNXR95455

7. amidase (AMID), EC 3.5.1.4
   4-Guanidinobutanamide + Water => 4-Guanidinobutanoate + Ammonium  (cytosol)
   Genes: ERR1022358.contigs.RAST.CDS.3962 or ERR1022358.contigs.RAST.CDS.2805
   MetaNetX MNXR81677

8. amidase (AMID2), EC 3.5.1.4
   Water + 2-Phenylacetamide => Ammonium + phenylacetate  (cytosol)
   Genes: ERR1022358.contigs.RAST.CDS.3962 or ERR1022358.contigs.RAST.CDS.2805
   MetaNetX MNXR81678

9. amidase (AMID4), EC 3.5.1.4
   Acetamide + Water => Acetate + Ammonium  (cytosol)
   Genes: ERR1022358.contigs.RAST.CDS.3962 or ERR1022358.contigs.RAST.CDS.2805
   MetaNetX MNXR81680

10. amidase (AMID5), EC 3.5.1.4
   Acrylamide + Water => acrylate + Ammonium  (cytosol)
   Genes: ERR1022358.contigs.RAST.CDS.3962 or ERR1022358.contigs.RAST.CDS.2805
   MetaNetX MNXR81681

11. arginine decarboxylase (ARGDC), EC 4.1.1.19
   L-arginine + proton => agmatinium(2+) + Carbon dioxide  (cytosol)
   Genes: ERR1022358.contigs.RAST.CDS.2138
   MetaNetX MNXR778

12. Agmantine deiminase (AGMD), EC 3.5.3.12
   agmatinium(2+) + Water => N-Carbamoylputrescine + Ammonium  (cytosol)
   Genes: ERR1022358.contigs.RAST.CDS.3961
   MetaNetX MNXR81576

13. L-Erythro-4-Hydroxyglutamate:2-Oxoglutarate Aminotransferase (EHGLAT), EC 2.6.1.1
   2-Oxoglutarate + erythro-4-hydroxy-L-glutamate(1-) => 4-hydroxy-2-oxoglutarate(2-) + L-glutamate  (cytosol)
   Genes: ERR1022358.contigs.RAST.CDS.4424 or ERR1022358.contigs.RAST.CDS.117 or ERR1022358.contigs.RAST.CDS.3112 or ERR1022358.contigs.RAST.CDS.338 or ERR1022358.contigs.RAST.CDS.2808 or ERR1022358.contigs.RAST.CDS.1318
   MetaNetX MNXR33771

14. 2-dehydro-3-deoxy-phosphogluconate aldolase (DDPGA), EC 4.1.2.14
   4-hydroxy-2-oxoglutarate(2-) <=> glyoxylate + Pyruvate  (cytosol)
   Genes: ERR1022358.contigs.RAST.CDS.1242 and ERR1022358.contigs.RAST.CDS.1242
   MetaNetX MNXR1487

15. methylthioadenosine nucleosidase (MTAN), EC 3.2.2.16
   5-Methylthioadenosine + Water => 5-Methylthio-D-ribose + Adenine  (cytosol)
   Genes: ERR1022358.contigs.RAST.CDS.623 and ERR1022358.contigs.RAST.CDS.623
   MetaNetX MNXR3638

16. ornithine transaminase (ORNTA), EC 2.6.1.13
   2-Oxoglutarate + Ornithine => L-Glutamate 5-semialdehyde + L-glutamate  (cytosol)
   Genes: ERR1022358.contigs.RAST.CDS.2345
   MetaNetX MNXR32050

17. L-ProlineNADP+ 5-oxidoreductase (P5CRyr), EC 1.5.1.2
   Nicotinamide adenine dinucleotide phosphate + L-proline <=> 1-Pyrroline-5-carboxylate + 2 proton + Nicotinamide adenine dinucleotide phosphate - reduced  (cytosol)
   Genes: ERR1022358.contigs.RAST.CDS.1553
   MetaNetX MNXR7299

18. L-ProlineNAD+ 5-Oxidoreductase (PRO1x), EC 1.5.1.2, 1.5.99.8
   Nicotinamide adenine dinucleotide + L-proline => 1-Pyrroline-5-carboxylate + 2 proton + Nicotinamide adenine dinucleotide - reduced  (cytosol)
   Genes: ERR1022358.contigs.RAST.CDS.1553
   Rhea 14108; KEGG R01248; MetaNetX MNXR102303

19. Proline Dehydrogenase (PROD2), EC 1.5.-.-, 1.5.99.8
   Flavin adenine dinucleotide oxidized + L-proline => 1-Pyrroline-5-carboxylate + Flavin adenine dinucleotide reduced + proton  (cytosol)
   Genes: ERR1022358.contigs.RAST.CDS.4260
   KEGG R10507; MetaNetX MNXR103187

20. Proline dehydrogenase (trans-4-Hydroxy-L-proline) (PROD3), EC 1.5.99.8
   trans-4-hydroxy-L-proline + Flavin adenine dinucleotide oxidized <=> L-1-Pyrroline-3-hydroxy-5-carboxylate + Flavin adenine dinucleotide reduced + proton  (cytosol)
   Genes: ERR1022358.contigs.RAST.CDS.4260
   MetaNetX MNXR85051